De Novo Triacylglycerol Biosynthesis TG(18:3(9Z,12Z,15Z)/20:4(8Z,11Z,14Z,17Z)/24:1(15Z)) (SMP0067207, PW068217)

Organism: Mus musculus
Category: Metabolic

Summary:
A triglyceride (TG, triacylglycerol, TAG, or triacylglyceride) is an ester derived from glycerol and three fatty acids. Triglycerides are the main constituents of body fat in humans and other animals, as well as vegetable fat. They are also present in the blood to enable the bidirectional transference of adipose fat and blood glucose from the liver, and are a major component of human skin oils (Wikipedia). De novo biosynthesis of triglycerides is also known as the phosphatidic acid pathway, and it is mainly associated with the liver and adipose tissue. All membrane-localized enzymes are coloured dark green in the image. First, dihydroxyacetone phosphate (or glycerone phosphate) from glycolysis is used by the cytosolic enzyme glycerol-3-phosphate dehydrogenase [NAD(+)] to synthesize sn-glycerol 3-phosphate. Second, the mitochondrial outer membrane enzyme glycerol-3-phosphate acyltransferase esterifies an acyl-group to the sn-1 position of sn-glycerol 3-phosphate to form 1-acyl-sn-glycerol 3-phosphate (lysophosphatidic acid or LPA). The next three steps are localized to the endoplasmic reticulum membrane. The enzyme 1-acyl-sn-glycerol-3-phosphate acyltransferase converts LPA into phosphatidic acid (1,2-diacyl-sn-glycerol 3-phosphate) by esterifying an acyl-group to the sn-2 position of the glycerol backbone. Next, magnesium-dependent phosphatidate phosphatase catalyzes the conversion of phosphatidic acid into diacylglycerol. Last, the enzyme diacylglycerol O-acyltransferase synthesizes triacylglycerol from diacylglycerol and a fatty acyl-CoA.

Steps:
1. NADH + Dihydroxyacetone phosphate + Hydrogen Ion => NAD + Glycerol 3-phosphate; catalysed by Glycerol-3-phosphate dehydrogenase [NAD(+)], cytoplasmic (Gpd1)
2. alpha-Linolenoyl-CoA + Glycerol 3-phosphate => Coenzyme A + LPA(18:3(9Z,12Z,15Z)/0:0); catalysed by Glycerol-3-phosphate acyltransferase 1, mitochondrial (Gpam)
3. Transport: LPA(18:3(9Z,12Z,15Z)/0:0) [Mitochondrial Outer Membrane] => LPA(18:3(9Z,12Z,15Z)/0:0) [Endoplasmic Reticulum Membrane]
4. LPA(18:3(9Z,12Z,15Z)/0:0) + Eicosatetraenoyl-CoA => Coenzyme A + PA(18:3(9Z,12Z,15Z)/20:4(8Z,11Z,14Z,17Z)); catalysed by 1-acyl-sn-glycerol-3-phosphate acyltransferase beta (Agpat2)
5. Water + PA(18:3(9Z,12Z,15Z)/20:4(8Z,11Z,14Z,17Z)) => DG(18:3(9Z,12Z,15Z)/20:4(8Z,11Z,14Z,17Z)/0:0) + Phosphate; catalysed by Phosphatidate phosphatase LPIN1 (Lpin1)
6. Nervonoyl-CoA + DG(18:3(9Z,12Z,15Z)/20:4(8Z,11Z,14Z,17Z)/0:0) => Coenzyme A + TG(18:3(9Z,12Z,15Z)/20:4(8Z,11Z,14Z,17Z)/24:1(15Z)); catalysed by Diacylglycerol O-acyltransferase 1 (Dgat1)

Linked pathways:
Glycolysis via Dihydroxyacetone phosphate

Proteins:
Diacylglycerol O-acyltransferase 1 (Dgat1, Q9Z2A7); Glycerol-3-phosphate acyltransferase 1, mitochondrial (Gpam, Q61586); Phosphatidate phosphatase LPIN1 (Lpin1, Q91ZP3); 1-acyl-sn-glycerol-3-phosphate acyltransferase beta (Agpat2, Q8K3K7); Glycerol-3-phosphate dehydrogenase [NAD(+)], cytoplasmic (Gpd1, P13707)

Metabolites:
Coenzyme A; DG(18:3(9Z,12Z,15Z)/20:4(8Z,11Z,14Z,17Z)/0:0); Dihydroxyacetone phosphate; Eicosatetraenoyl-CoA; Glycerol 3-phosphate; Hydrogen Ion; LPA(18:3(9Z,12Z,15Z)/0:0); NAD; NADH; Nervonoyl-CoA; PA(18:3(9Z,12Z,15Z)/20:4(8Z,11Z,14Z,17Z)); Phosphate; TG(18:3(9Z,12Z,15Z)/20:4(8Z,11Z,14Z,17Z)/24:1(15Z)); Water; alpha-Linolenoyl-CoA